One subsystem of Psychrobacter_sp__A36_bc80__testmultiplegenomes_RAST_fbamodel_SEED_model (TheMEMOLab/SalmonMicrobialGenomeAtlas_SMGA), a genome-scale metabolic model of Psychrobacter sp.: 12 reactions and 29 genes.
The model file names no subsystems; reactions are grouped by the subsystem or pathway that their identifiers have in BiGG, VMH, KEGG or MetaCyc, so a group may be only a fragment of its pathway.

reaction | equation | compartment | EC | gene rule | PMID
Acetyl-CoA:acetyl-CoA C-acetyltransferase | 2 Acetyl-CoA => CoA + Acetoacetyl-CoA | cytosol_0 | 2.3.1.9 | (Psychrobacter_sp._A36_bc80__testmultiplegenomes.RAST.CDS.3535 or Psychrobacter_sp._A36_bc80__testmultiplegenomes.RAST.CDS.201 or Psychrobacter_sp._A36_bc80__testmultiplegenomes.RAST.CDS.3041 or Psychrobacter_sp._A36_bc80__testmultiplegenomes.RAST.CDS.3536) or (Psychrobacter_sp._A36_bc80__testmultiplegenomes.RAST.CDS.3536 or Psychrobacter_sp._A36_bc80__testmultiplegenomes.RAST.CDS.1223 or Psychrobacter_sp._A36_bc80__testmultiplegenomes.RAST.CDS.1222 or Psychrobacter_sp._A36_bc80__testmultiplegenomes.RAST.CDS.3143 or Psychrobacter_sp._A36_bc80__testmultiplegenomes.RAST.CDS.201 or Psychrobacter_sp._A36_bc80__testmultiplegenomes.RAST.CDS.3535 or Psychrobacter_sp._A36_bc80__testmultiplegenomes.RAST.CDS.1224) | -
(S)-3-Hydroxybutanoyl-CoA:NAD+ oxidoreductase | NAD + (S)-3-Hydroxybutyryl-CoA <=> NADH + H+ + Acetoacetyl-CoA | cytosol_0 | 1.1.1.211, 1.1.1.35 | (Psychrobacter_sp._A36_bc80__testmultiplegenomes.RAST.CDS.3042 or Psychrobacter_sp._A36_bc80__testmultiplegenomes.RAST.CDS.1219 or Psychrobacter_sp._A36_bc80__testmultiplegenomes.RAST.CDS.3534 or Psychrobacter_sp._A36_bc80__testmultiplegenomes.RAST.CDS.1220 or Psychrobacter_sp._A36_bc80__testmultiplegenomes.RAST.CDS.1218) or (Psychrobacter_sp._A36_bc80__testmultiplegenomes.RAST.CDS.682 or Psychrobacter_sp._A36_bc80__testmultiplegenomes.RAST.CDS.1219 or Psychrobacter_sp._A36_bc80__testmultiplegenomes.RAST.CDS.3042 or Psychrobacter_sp._A36_bc80__testmultiplegenomes.RAST.CDS.2054 or Psychrobacter_sp._A36_bc80__testmultiplegenomes.RAST.CDS.29 or Psychrobacter_sp._A36_bc80__testmultiplegenomes.RAST.CDS.1218 or Psychrobacter_sp._A36_bc80__testmultiplegenomes.RAST.CDS.1220) | -
(S)-3-Hydroxybutanoyl-CoA hydro-lyase | (S)-3-Hydroxybutyryl-CoA => H2O + Crotonyl-CoA | cytosol_0 | 4.2.1.-, 4.2.1.17, 4.2.1.55 | (Psychrobacter_sp._A36_bc80__testmultiplegenomes.RAST.CDS.1218 or Psychrobacter_sp._A36_bc80__testmultiplegenomes.RAST.CDS.29 or Psychrobacter_sp._A36_bc80__testmultiplegenomes.RAST.CDS.1220 or Psychrobacter_sp._A36_bc80__testmultiplegenomes.RAST.CDS.1219 or Psychrobacter_sp._A36_bc80__testmultiplegenomes.RAST.CDS.682 or Psychrobacter_sp._A36_bc80__testmultiplegenomes.RAST.CDS.3042 or Psychrobacter_sp._A36_bc80__testmultiplegenomes.RAST.CDS.2054) or Psychrobacter_sp._A36_bc80__testmultiplegenomes.RAST.CDS.2856 | -
Butanoyl-CoA:oxygen 2-oxidoreductase | Crotonyl-CoA + FADH2 => FAD + H+ + Butyryl-CoA | cytosol_0 | 1.3.3.6, 1.3.8.1, 1.3.99.- | (Psychrobacter_sp._A36_bc80__testmultiplegenomes.RAST.CDS.3528 or Psychrobacter_sp._A36_bc80__testmultiplegenomes.RAST.CDS.416 or Psychrobacter_sp._A36_bc80__testmultiplegenomes.RAST.CDS.2386 or Psychrobacter_sp._A36_bc80__testmultiplegenomes.RAST.CDS.1363 or Psychrobacter_sp._A36_bc80__testmultiplegenomes.RAST.CDS.3529 or Psychrobacter_sp._A36_bc80__testmultiplegenomes.RAST.CDS.1364 or Psychrobacter_sp._A36_bc80__testmultiplegenomes.RAST.CDS.2385 or Psychrobacter_sp._A36_bc80__testmultiplegenomes.RAST.CDS.3046 or Psychrobacter_sp._A36_bc80__testmultiplegenomes.RAST.CDS.3045) or (Psychrobacter_sp._A36_bc80__testmultiplegenomes.RAST.CDS.2767 or Psychrobacter_sp._A36_bc80__testmultiplegenomes.RAST.CDS.2768) | -
Octanoyl-CoA:oxygen 2-oxidoreductase | FAD + H+ + Octanoyl-CoA <=> FADH2 + (2E)-Octenoyl-CoA | cytosol_0 | 1.3.3.6, 1.3.99.-, 1.3.99.13 | Psychrobacter_sp._A36_bc80__testmultiplegenomes.RAST.CDS.3528 or Psychrobacter_sp._A36_bc80__testmultiplegenomes.RAST.CDS.2386 or Psychrobacter_sp._A36_bc80__testmultiplegenomes.RAST.CDS.416 or Psychrobacter_sp._A36_bc80__testmultiplegenomes.RAST.CDS.3529 or Psychrobacter_sp._A36_bc80__testmultiplegenomes.RAST.CDS.1364 or Psychrobacter_sp._A36_bc80__testmultiplegenomes.RAST.CDS.1363 or Psychrobacter_sp._A36_bc80__testmultiplegenomes.RAST.CDS.3045 or Psychrobacter_sp._A36_bc80__testmultiplegenomes.RAST.CDS.3046 or Psychrobacter_sp._A36_bc80__testmultiplegenomes.RAST.CDS.2385 | -
Lauroyl-CoA:(acceptor) 2,3-oxidoreductase | FAD + H+ + Lauroyl-CoA <=> FADH2 + (2E)-Dodecenoyl-CoA | cytosol_0 | 1.3.3.6, 1.3.99.-, 1.3.99.13 | Psychrobacter_sp._A36_bc80__testmultiplegenomes.RAST.CDS.1363 or Psychrobacter_sp._A36_bc80__testmultiplegenomes.RAST.CDS.3529 or Psychrobacter_sp._A36_bc80__testmultiplegenomes.RAST.CDS.1364 or Psychrobacter_sp._A36_bc80__testmultiplegenomes.RAST.CDS.2385 or Psychrobacter_sp._A36_bc80__testmultiplegenomes.RAST.CDS.3046 or Psychrobacter_sp._A36_bc80__testmultiplegenomes.RAST.CDS.3045 or Psychrobacter_sp._A36_bc80__testmultiplegenomes.RAST.CDS.3528 or Psychrobacter_sp._A36_bc80__testmultiplegenomes.RAST.CDS.416 or Psychrobacter_sp._A36_bc80__testmultiplegenomes.RAST.CDS.2386 | -
Decanoyl-CoA:(acceptor) 2,3-oxidoreductase | FAD + H+ + Decanoyl-CoA <=> FADH2 + (2E)-Decenoyl-CoA | cytosol_0 | 1.3.3.6, 1.3.99.-, 1.3.99.13 | Psychrobacter_sp._A36_bc80__testmultiplegenomes.RAST.CDS.3529 or Psychrobacter_sp._A36_bc80__testmultiplegenomes.RAST.CDS.1364 or Psychrobacter_sp._A36_bc80__testmultiplegenomes.RAST.CDS.1363 or Psychrobacter_sp._A36_bc80__testmultiplegenomes.RAST.CDS.3045 or Psychrobacter_sp._A36_bc80__testmultiplegenomes.RAST.CDS.2385 or Psychrobacter_sp._A36_bc80__testmultiplegenomes.RAST.CDS.3046 or Psychrobacter_sp._A36_bc80__testmultiplegenomes.RAST.CDS.3528 or Psychrobacter_sp._A36_bc80__testmultiplegenomes.RAST.CDS.2386 or Psychrobacter_sp._A36_bc80__testmultiplegenomes.RAST.CDS.416 | -
Glutaryl-CoA:(acceptor) 2,3-oxidoreductase (decarboxylating) | FAD + H+ + Glutaryl-CoA => CO2 + Crotonyl-CoA + FADH2 | cytosol_0 | 1.3.99.7 | (Psychrobacter_sp._A36_bc80__testmultiplegenomes.RAST.CDS.3528 or Psychrobacter_sp._A36_bc80__testmultiplegenomes.RAST.CDS.2386 or Psychrobacter_sp._A36_bc80__testmultiplegenomes.RAST.CDS.416 or Psychrobacter_sp._A36_bc80__testmultiplegenomes.RAST.CDS.1363 or Psychrobacter_sp._A36_bc80__testmultiplegenomes.RAST.CDS.3529 or Psychrobacter_sp._A36_bc80__testmultiplegenomes.RAST.CDS.1364 or Psychrobacter_sp._A36_bc80__testmultiplegenomes.RAST.CDS.3045 or Psychrobacter_sp._A36_bc80__testmultiplegenomes.RAST.CDS.3046 or Psychrobacter_sp._A36_bc80__testmultiplegenomes.RAST.CDS.2385) or Psychrobacter_sp._A36_bc80__testmultiplegenomes.RAST.CDS.2152 | -
Tetradecanoyl-CoA:(acceptor) 2,3-oxidoreductase | FAD + H+ + Myristoyl-CoA <=> FADH2 + (2E)-Tetradecenoyl-CoA | cytosol_0 | 1.3.3.6, 1.3.99.-, 1.3.99.13 | Psychrobacter_sp._A36_bc80__testmultiplegenomes.RAST.CDS.1363 or Psychrobacter_sp._A36_bc80__testmultiplegenomes.RAST.CDS.1364 or Psychrobacter_sp._A36_bc80__testmultiplegenomes.RAST.CDS.3529 or Psychrobacter_sp._A36_bc80__testmultiplegenomes.RAST.CDS.3045 or Psychrobacter_sp._A36_bc80__testmultiplegenomes.RAST.CDS.2385 or Psychrobacter_sp._A36_bc80__testmultiplegenomes.RAST.CDS.3046 or Psychrobacter_sp._A36_bc80__testmultiplegenomes.RAST.CDS.3528 or Psychrobacter_sp._A36_bc80__testmultiplegenomes.RAST.CDS.2386 or Psychrobacter_sp._A36_bc80__testmultiplegenomes.RAST.CDS.416 | -
(S)-3-Hydroxybutanoyl-CoA 3-epimerase | (S)-3-Hydroxybutyryl-CoA <=> (R)-3-Hydroxybutanoyl-CoA | cytosol_0 | 5.1.2.3 | Psychrobacter_sp._A36_bc80__testmultiplegenomes.RAST.CDS.1220 or Psychrobacter_sp._A36_bc80__testmultiplegenomes.RAST.CDS.1218 or Psychrobacter_sp._A36_bc80__testmultiplegenomes.RAST.CDS.3534 or Psychrobacter_sp._A36_bc80__testmultiplegenomes.RAST.CDS.1219 | -
Palmitoyl-CoA:oxygen 2-oxidoreductase | FAD + H+ + Palmitoyl-CoA <=> FADH2 + (2E)-Hexadecenoyl-CoA | cytosol_0 | 1.3.3.6, 1.3.8.9, 1.3.99.- | Psychrobacter_sp._A36_bc80__testmultiplegenomes.RAST.CDS.3046 or Psychrobacter_sp._A36_bc80__testmultiplegenomes.RAST.CDS.2385 or Psychrobacter_sp._A36_bc80__testmultiplegenomes.RAST.CDS.3045 or Psychrobacter_sp._A36_bc80__testmultiplegenomes.RAST.CDS.3529 or Psychrobacter_sp._A36_bc80__testmultiplegenomes.RAST.CDS.1364 or Psychrobacter_sp._A36_bc80__testmultiplegenomes.RAST.CDS.1363 or Psychrobacter_sp._A36_bc80__testmultiplegenomes.RAST.CDS.416 or Psychrobacter_sp._A36_bc80__testmultiplegenomes.RAST.CDS.2386 or Psychrobacter_sp._A36_bc80__testmultiplegenomes.RAST.CDS.3528 | -
Hexanoyl-CoA:(acceptor) 2,3-oxidoreductase | FAD + H+ + Hexanoyl-CoA <=> FADH2 + (2E)-Hexenoyl-CoA | cytosol_0 | 1.3.3.6, 1.3.8.1, 1.3.99.- | (Psychrobacter_sp._A36_bc80__testmultiplegenomes.RAST.CDS.2385 or Psychrobacter_sp._A36_bc80__testmultiplegenomes.RAST.CDS.3046 or Psychrobacter_sp._A36_bc80__testmultiplegenomes.RAST.CDS.3045 or Psychrobacter_sp._A36_bc80__testmultiplegenomes.RAST.CDS.1363 or Psychrobacter_sp._A36_bc80__testmultiplegenomes.RAST.CDS.1364 or Psychrobacter_sp._A36_bc80__testmultiplegenomes.RAST.CDS.3529 or Psychrobacter_sp._A36_bc80__testmultiplegenomes.RAST.CDS.416 or Psychrobacter_sp._A36_bc80__testmultiplegenomes.RAST.CDS.2386 or Psychrobacter_sp._A36_bc80__testmultiplegenomes.RAST.CDS.3528) or (Psychrobacter_sp._A36_bc80__testmultiplegenomes.RAST.CDS.2768 or Psychrobacter_sp._A36_bc80__testmultiplegenomes.RAST.CDS.2767) | -

Subsystem: Fatty Acid Degradation